One subsystem of Path2Models BMID000000140548, a genome-scale metabolic model of Staphylococcus pseudintermedius (strain HKU10-03): 27 reactions and 43 genes.
The model assigns no subsystems; reactions are grouped by the KEGG pathway of their KEGG reaction, so a group may be only a fragment of its pathway. Arrows are two-way because the pipeline did not curate directions.

reaction | equation | compartment | EC | gene rule | PMID
5-phosphoribosylamine:diphosphate phospho-alpha-D-ribosyltransferase (glutamate-amidating) | H2O + L-glutamine zwitterion + 5-phosphoribosyl diphosphate <=> diphosphate(3-) + 5-phosphonato-D-ribosylaminium(1-) + L-glutamate | intracellular | 2.4.2.14 | SPSINT_0777 or MetaCyc_GH0P_801_MONOMER | -
hydrogen-carbonate:L-glutamine amido-ligase (ADP-forming, carbamate-phosphorylating) | H2O + 2 ATP + L-glutamine zwitterion + bicarbonate <=> 2 H(+) + carbamoyl phosphate(2-) + 2 ADP + L-glutamate + phosphate | intracellular | 6.3.5.5 | SPSINT_0905 or SPSINT_0906 or MetaCyc_GH0P_930_MONOMER or MetaCyc_GH0P_931_MONOMER | -
carbamoyl-phosphate:L-aspartate carbamoyltransferase | H(+) + N-carbamoyl-L-aspartate(2-) + phosphate <=> carbamoyl phosphate(2-) + L-aspartate(1-) | intracellular | 2.1.3.2 | SPSINT_0903 or MetaCyc_GH0P_928_MONOMER | -
IMP:L-aspartate ligase (GDP-forming) | H(+) + IMP(2-) + L-aspartate(1-) + GTP <=> 2 H(+) + GDP(2-) + N(6)-(1,2-dicarboxylatoethyl)-AMP(4-) + phosphate | intracellular | 6.3.4.4 | SPSINT_2435 or MetaCyc_GH0P_2514_MONOMER | -
N6-(1,2-dicarboxyethyl)AMP AMP-lyase (fumarate-forming) | AMP + fumarate(2-) <=> N(6)-(1,2-dicarboxylatoethyl)-AMP(4-) | intracellular | 4.3.2.2 | SPSINT_1662 or MetaCyc_GH0P_1725_MONOMER | -
L-Asparagine amidohydrolase | NH4(+) + L-aspartate(1-) <=> L-asparagine zwitterion + H2O | intracellular | 3.5.1.1, 3.5.1.38, 3.5.5.4 | SPSINT_1179 or MetaCyc_GH0P_1204_MONOMER | -
L-aspartate:ammonia ligase (AMP-forming) | H(+) + diphosphate(3-) + AMP + L-asparagine zwitterion <=> NH4(+) + ATP + L-aspartate(1-) | intracellular | 6.3.1.1, 6.3.5.4 | SPSINT_1179 | -
L-Citrulline:L-aspartate ligase (AMP-forming) | H(+) + diphosphate(3-) + AMP + (N(omega)-L-arginino)succinate(1-) <=> L-citrulline zwitterion + ATP + L-aspartate(1-) | intracellular | 6.3.4.5 | SPSINT_0648 or MetaCyc_GH0P_670_MONOMER | -
L-aspartate:L-glutamine amido-ligase (AMP-forming) | H2O + ATP + L-glutamine zwitterion + L-aspartate(1-) <=> H(+) + diphosphate(3-) + AMP + L-asparagine zwitterion + L-glutamate | intracellular | 6.3.5.4 | SPSINT_1179 or SPSINT_0134 or SPSINT_0135 | -
L-Glutamate:NADP+ oxidoreductase (transaminating) | H(+) + 2-oxoglutarate + L-glutamine zwitterion + NADPH <=> NADP(+) + 2 L-glutamate | intracellular | 1.4.1.13 | SPSINT_0134 or SPSINT_0135 or SPSINT_0645 or MetaCyc_GH0P_134_MONOMER or MetaCyc_GH0P_135_MONOMER | -
L-glutamate:NAD+ oxidoreductase (transaminating) | H(+) + NADH(2-) + 2-oxoglutarate + L-glutamine zwitterion <=> NAD(+) + 2 L-glutamate | intracellular | 1.4.1.14 | SPSINT_0134 or SPSINT_0135 or SPSINT_0645 | -
L-glutamate:NAD+ oxidoreductase (deaminating) | H2O + NAD(+) + L-glutamate <=> H(+) + NADH(2-) + NH4(+) + 2-oxoglutarate | intracellular | 1.4.1.2, 1.4.1.3, 1.4.1.4 | SPSINT_0645 or SPSINT_0134 or SPSINT_0135 or MetaCyc_GH0P_667_MONOMER | -
L-Glutamate:NADP+ oxidoreductase (deaminating) | H2O + NADP(+) + L-glutamate <=> H(+) + NH4(+) + 2-oxoglutarate + NADPH | intracellular | 1.4.1.13, 1.4.1.2, 1.4.1.3, 1.4.1.4 | SPSINT_0134 or SPSINT_0135 or SPSINT_0645 or MetaCyc_GH0P_134_MONOMER or MetaCyc_GH0P_135_MONOMER | -
L-Alanine:2-oxoglutarate aminotransferase | pyruvate + L-glutamate <=> 2-oxoglutarate + L-alanine zwitterion | intracellular | 2.6.1.2 | SPSINT_1466 or SPSINT_2419 or MetaCyc_GH0P_767_MONOMER | -
L-Aspartate:2-oxoglutarate aminotransferase | oxaloacetate + L-glutamate <=> 2-oxoglutarate + L-aspartate(1-) | intracellular | 2.6.1.1 | MetaCyc_GH0P_1750_MONOMER or MetaCyc_GH0P_2394_MONOMER | -
L-alanine:oxaloacetate aminotransferase | pyruvate + L-aspartate(1-) <=> L-alanine zwitterion + oxaloacetate | intracellular | 2.6.1.12 | SPSINT_1466 or SPSINT_2419 | -
L-Alanine:NAD+ oxidoreductase (deaminating) | H2O + L-alanine zwitterion + NAD(+) <=> H(+) + NADH(2-) + NH4(+) + pyruvate | intracellular | 1.4.1.1 | SPSINT_1466 or SPSINT_2419 or MetaCyc_GH0P_1491_MONOMER or MetaCyc_GH0P_2496_MONOMER | -
Succinate-semialdehyde:NAD+ oxidoreductase | 2 H(+) + NADH(2-) + succinate(2-) <=> 4-oxobutanoate + H2O + NAD(+) | intracellular | 1.2.1.16, 1.2.1.24 | SPSINT_2204 | -
(S)-1-pyrroline-5-carboxylate:NAD+ oxidoreductase | 2 H2O + (S)-1-pyrroline-5-carboxylate + NAD(+) <=> H(+) + NADH(2-) + L-glutamate | intracellular | 1.5.1.-, 1.5.1.12 | SPSINT_0643 | -
L-Glutamate:ammonia ligase (ADP-forming) | H(+) + L-glutamine zwitterion + ADP + phosphate <=> NH4(+) + ATP + L-glutamate | intracellular | 6.3.1.2 | SPSINT_1043 or MetaCyc_GH0P_1068_MONOMER | -
(S)-1-pyrroline-5-carboxylate:NADP+ oxidoreductase | 2 H2O + (S)-1-pyrroline-5-carboxylate + NADP(+) <=> H(+) + NADPH + L-glutamate | intracellular | 1.5.1.12 | SPSINT_0643 or MetaCyc_GH0P_665_MONOMER | -
L-glutamine:D-fructose-6-phosphate isomerase (deaminating) | L-glutamine zwitterion + beta-D-fructofuranose 6-phosphate(2-) <=> 2-ammonio-2-deoxy-D-glucopyranose 6-phosphate(1-) + L-glutamate | intracellular | 2.6.1.16 | SPSINT_1818 or SPSINT_0248 or SPSINT_2401 or MetaCyc_GH0P_1886_MONOMER | -
L-Glutamine amidohydrolase | H2O + L-glutamine zwitterion <=> NH4(+) + L-glutamate | intracellular | 1.4.1.13, 1.4.7.1, 3.5.1.2, 3.5.1.38, 4.3.3.6, 6.3.5.4, 6.3.5.5 | SPSINT_1043 or MetaCyc_GH0P_134_MONOMER or MetaCyc_GH0P_135_MONOMER or MetaCyc_GH0P_930_MONOMER or MetaCyc_GH0P_931_MONOMER or MetaCyc_GH0P_1678_MONOMER | -
Carbon-dioxide:ammonia ligase (ADP-forming,carbamate-phosphorylating) | 3 H(+) + carbamoyl phosphate(2-) + 2 ADP + phosphate <=> CO(2) + NH4(+) + H2O + 2 ATP | intracellular | 6.3.4.16 | SPSINT_2399 | -
Succinate-semialdehyde:NADP+ oxidoreductase | 2 H(+) + succinate(2-) + NADPH <=> 4-oxobutanoate + H2O + NADP(+) | intracellular | 1.2.1.16, 1.2.1.79 | SPSINT_2204 or MetaCyc_GH0P_2281_MONOMER | -
L-Alanine:glyoxylate aminotransferase | pyruvate + glycine <=> L-alanine zwitterion + glyoxylate | intracellular | 2.6.1.44 | SPSINT_1466 or SPSINT_2419 | -
2-(Nomega-L-arginino)succinate arginine-lyase (fumarate-forming) | L-argininium(1+) + fumarate(2-) <=> (N(omega)-L-arginino)succinate(1-) | intracellular | 4.3.2.1 | SPSINT_0647 or MetaCyc_GH0P_669_MONOMER | -

Subsystem: Alanine, aspartate and glutamate metabolism